Glutamate metabolism in Streptococcus agalactiae CCUG 38383
Subsystem of AGORA2 Streptococcus agalactiae CCUG 38383, a genome-scale metabolic model of Streptococcus agalactiae CCUG 38383, version 2.01. It holds 5 reactions and 4 genes.

- D-Glutamate <=> L-glutamate in the cytosol. glutamate racemase (EC 5.1.1.3), encoded by 1154815.3.874.peg.
- 2-Oxoglutarate + L-alanine <=> L-glutamate + Pyruvate in the cytosol. L-Alanine Transaminase (EC 2.6.1.2), encoded by 1154815.3.803.peg.
- ATP + L-glutamate + Ammonium => ADP + L-glutamine + H+ + phosphate in the cytosol. Glutamine Synthetase (EC 6.3.1.2), encoded by 1154815.3.714_18.peg.
- L-glutamate + H2O + NADP+ <=> 2-Oxoglutarate + H+ + NADPH + Ammonium in the cytosol. glutamate dehydrogenase (NADP) (EC 1.4.1.4), encoded by 1154815.3.1328_8.peg.
- 1-Pyrroline-5-carboxylate + 2 H2O + NAD+ => L-glutamate + H+ + NADH in the cytosol. 1-pyrroline-5-carboxylate dehydrogenase (EC 1.5.1.12), no gene assigned.